One subsystem of AGORA2 Blautia torques ERR1022404, a genome-scale metabolic model of Blautia torques ERR1022404, version 2.01: 18 reactions and 33 genes.

1. S-adenosylhomocysteine nucleosidase reversible, EC 3.2.2.9
   S-Adenosyl-L-homocysteine + H2O <=> Adenine + S-Ribosyl-L-homocysteine  (cytosol)
   Genes: (ERR1022404.contigs.RAST.CDS.5833 or ERR1022404.contigs.RAST.CDS.5845 or ERR1022404.contigs.RAST.CDS.1621) and (ERR1022404.contigs.RAST.CDS.5833 or ERR1022404.contigs.RAST.CDS.1621 or ERR1022404.contigs.RAST.CDS.5845)

2. S-ribosylhomocysteine cleavage enzyme, EC 4.4.1.21
   S-Ribosyl-L-homocysteine => 4,5-dihydroxy-2,3-pentanedione + L-homocysteine  (cytosol)
   Genes: ERR1022404.contigs.RAST.CDS.5555 or ERR1022404.contigs.RAST.CDS.1017

3. O-Acetyl-L-homoserine acetate-lyase, EC 2.5.1.49
   O-Acetyl-L-homoserine + Reduced thioredoxin + thiosulfate(2-) <=> Acetate + H+ + L-homocysteine + Sulfite + Oxidized thioredoxin  (cytosol)
   Genes: ERR1022404.contigs.RAST.CDS.3605 or ERR1022404.contigs.RAST.CDS.4506 or ERR1022404.contigs.RAST.CDS.2602 or ERR1022404.contigs.RAST.CDS.1905

4. cysteine synthase (Thiosulfate), EC 2.5.1.47
   O-Acetyl-L-serine + Reduced thioredoxin + thiosulfate(2-) <=> Acetate + L-cysteine + H+ + Sulfite + Oxidized thioredoxin  (cytosol)
   Genes: ERR1022404.contigs.RAST.CDS.3606 or ERR1022404.contigs.RAST.CDS.2356

5. Cysteine Desulfhydrase, EC 4.4.1.1
   L-cysteine + H2O => Hydrogen sulfide + Ammonium + Pyruvate  (cytosol)
   Genes: ERR1022404.contigs.RAST.CDS.3599 or ERR1022404.contigs.RAST.CDS.2575

6. O-acetylhomoserine (thiol)-lyase, EC 2.5.1.49
   O-Acetyl-L-homoserine + Hydrogen sulfide => Acetate + H+ + L-homocysteine  (cytosol)
   Genes: ERR1022404.contigs.RAST.CDS.3605 or ERR1022404.contigs.RAST.CDS.1905 or ERR1022404.contigs.RAST.CDS.2602 or ERR1022404.contigs.RAST.CDS.4506

7. 5-MethyltetrahydrofolateL-homocysteine S-methyltransferase, EC 2.1.1.13
   5-Methyltetrahydrofolate + L-homocysteine <=> H+ + L-methionine + 5,6,7,8-Tetrahydrofolate  (cytosol)
   Genes: (ERR1022404.contigs.RAST.CDS.3962 or ERR1022404.contigs.RAST.CDS.435) or (ERR1022404.contigs.RAST.CDS.3961 or ERR1022404.contigs.RAST.CDS.436)

8. Methionine Adenosyltransferase, EC 2.5.1.6
   ATP + H2O + L-methionine => S-Adenosyl-L-methionine + phosphate + Diphosphate  (cytosol)
   Genes: ERR1022404.contigs.RAST.CDS.4993 or ERR1022404.contigs.RAST.CDS.364 or ERR1022404.contigs.RAST.CDS.4807 or ERR1022404.contigs.RAST.CDS.5466 or ERR1022404.contigs.RAST.CDS.5662

9. L-methionine-S-oxide reductase, reversible, EC 1.8.4.13, 1.8.4.14
   L-Methionine Sulfoxide + Reduced thioredoxin <=> H2O + L-methionine + Oxidized thioredoxin  (cytosol)
   Genes: ERR1022404.contigs.RAST.CDS.2969

10. cysteine synthase, EC 2.5.1.47
   O-Acetyl-L-serine + Hydrogen sulfide => Acetate + L-cysteine + H+  (cytosol)
   Genes: ERR1022404.contigs.RAST.CDS.3606 or ERR1022404.contigs.RAST.CDS.2356

11. O-Acetyl-L-homoserine succinate-lyase (adding cysteine), EC 2.5.1.48
   O-Acetyl-L-homoserine + L-cysteine => Acetate + L-cystathionine + H+  (cytosol)
   Genes: ERR1022404.contigs.RAST.CDS.3600 or ERR1022404.contigs.RAST.CDS.3603

12. cystathionine b-lyase, EC 4.4.1.8
   L-cystathionine + H2O => L-homocysteine + Ammonium + Pyruvate  (cytosol)
   Genes: ERR1022404.contigs.RAST.CDS.3599 or ERR1022404.contigs.RAST.CDS.2575

13. O-succinylhomoserine lyase reversible, EC 4.2.99.9
   L-cysteine + O-Succinyl-L-homoserine <=> L-cystathionine + H+ + Succinate  (cytosol)
   Genes: ERR1022404.contigs.RAST.CDS.3600 or ERR1022404.contigs.RAST.CDS.3603

14. O-succinylhomoserine lyase (H2S), irreversible, EC 4.2.99.9
   Hydrogen sulfide + O-Succinyl-L-homoserine => H+ + L-homocysteine + Succinate  (cytosol)
   Genes: ERR1022404.contigs.RAST.CDS.4506 or ERR1022404.contigs.RAST.CDS.2602 or ERR1022404.contigs.RAST.CDS.1905 or ERR1022404.contigs.RAST.CDS.3605

15. homoserine O-succinyltransferase, EC 2.3.1.46
   L-homoserine + Succinyl-CoA => CoA + O-Succinyl-L-homoserine  (cytosol)
   Genes: ERR1022404.contigs.RAST.CDS.1882 or ERR1022404.contigs.RAST.CDS.3874 or ERR1022404.contigs.RAST.CDS.2603

16. O-succinylhomoserine lyase (elimination)
   H2O + O-Succinyl-L-homoserine => 2-Oxobutanoate + H+ + Ammonium + Succinate  (cytosol)
   Genes: ERR1022404.contigs.RAST.CDS.3603 or ERR1022404.contigs.RAST.CDS.3600

17. Serine acetyltransferase (EC 2.3.1.30)
   Acetyl-CoA + L-serine => O-Acetyl-L-serine + CoA  (cytosol)
   Genes: ERR1022404.contigs.RAST.CDS.1164

18. L-Serine Ammonia-Lyase Ec:4.3.1.17
   L-serine => Ammonium + Pyruvate  (cytosol)
   Genes: (ERR1022404.contigs.RAST.CDS.2552 or ERR1022404.contigs.RAST.CDS.4369) and (ERR1022404.contigs.RAST.CDS.2551 or ERR1022404.contigs.RAST.CDS.4370)

Genes: ERR1022404.contigs.RAST.CDS.5833, ERR1022404.contigs.RAST.CDS.5845, ERR1022404.contigs.RAST.CDS.1621, ERR1022404.contigs.RAST.CDS.3605, ERR1022404.contigs.RAST.CDS.1905, ERR1022404.contigs.RAST.CDS.2602, ERR1022404.contigs.RAST.CDS.4506, ERR1022404.contigs.RAST.CDS.3599, ERR1022404.contigs.RAST.CDS.2575, ERR1022404.contigs.RAST.CDS.3606, ERR1022404.contigs.RAST.CDS.2356, ERR1022404.contigs.RAST.CDS.1882, ERR1022404.contigs.RAST.CDS.3874, ERR1022404.contigs.RAST.CDS.2603, ERR1022404.contigs.RAST.CDS.4993, ERR1022404.contigs.RAST.CDS.364, ERR1022404.contigs.RAST.CDS.4807, ERR1022404.contigs.RAST.CDS.5466, ERR1022404.contigs.RAST.CDS.5662, ERR1022404.contigs.RAST.CDS.3600, ERR1022404.contigs.RAST.CDS.3603, ERR1022404.contigs.RAST.CDS.2969, ERR1022404.contigs.RAST.CDS.3962, ERR1022404.contigs.RAST.CDS.435, ERR1022404.contigs.RAST.CDS.3961, ERR1022404.contigs.RAST.CDS.436, ERR1022404.contigs.RAST.CDS.5555, ERR1022404.contigs.RAST.CDS.1017, ERR1022404.contigs.RAST.CDS.1164, ERR1022404.contigs.RAST.CDS.2552, ERR1022404.contigs.RAST.CDS.4369, ERR1022404.contigs.RAST.CDS.2551, ERR1022404.contigs.RAST.CDS.4370

Subsystem: Methionine and cysteine metabolism